Cardiolipin Biosynthesis CL(a-13:0/i-14:0/a-21:0/18:2(9Z,11Z))[rac] (PW591644)

Organism: Bos taurus
Category: Metabolic
Propagated by homology from PW397954

Description:
Cardiolipin (CL) is an important component of the inner mitochondrial membrane where it constitutes about 20% of the total lipid composition. It is essential for the optimal function of numerous enzymes that are involved in mitochondrial energy metabolism (Wikipedia). Cardiolipin biosynthesis occurs mainly in the mitochondria, but there also exists an alternative synthesis route for CDP-diacylglycerol that takes place in the endoplasmic reticulum. This second route may supplement this pathway. All membrane-localized enzymes are coloured dark green in the image. First, dihydroxyacetone phosphate (or glycerone phosphate) from glycolysis is used by the cytosolic enzyme glycerol-3-phosphate dehydrogenase [NAD(+)] to synthesize sn-glycerol 3-phosphate. Second, the mitochondrial outer membrane enzyme glycerol-3-phosphate acyltransferase esterifies an acyl-group to the sn-1 position of sn-glycerol 3-phosphate to form 1-acyl-sn-glycerol 3-phosphate (lysophosphatidic acid or LPA). Third, the enzyme 1-acyl-sn-glycerol-3-phosphate acyltransferase converts LPA into phosphatidic acid (PA or 1,2-diacyl-sn-glycerol 3-phosphate) by esterifying an acyl-group to the sn-2 position of the glycerol backbone. PA is then transferred to the inner mitochondrial membrane to continue cardiolipin synthesis. Fourth, magnesium-dependent phosphatidate cytidylyltransferase catalyzes the conversion of PA into CDP-diacylglycerol. Fifth, CDP-diacylglycerol--glycerol-3-phosphate 3-phosphatidyltransferase synthesizes phosphatidylglycerophosphate (PGP). Sixth, phosphatidylglycerophosphatase and protein-tyrosine phosphatase dephosphorylates PGP to form phosphatidylglycerol (PG). Last, cardiolipin synthase catalyzes the synthesis of cardiolipin by transferring a phosphatidyl group from a second CDP-diacylglycerol to PG. It requires a divalent metal cation cofactor.

Reactions among these elements:
1. Dihydroxyacetone phosphate + NADH => Glycerol 3-phosphate + NAD; catalysed by Glycerol-3-phosphate dehydrogenase [NAD(+)], cytoplasmic (GPD1)
2. Anteisotridecanoyl-CoA + Glycerol 3-phosphate => Coenzyme A + LysoPA(a-13:0/0:0); catalysed by Glycerol-3-phosphate acyltransferase
3. LysoPA(a-13:0/0:0) + Isotetradecanoyl-CoA => PA(a-13:0/i-14:0) + Coenzyme A; catalysed by 1-Acyl-sn-glycerol-3-phosphate acyltransferase epsilon
4. Cytidine triphosphate + PA(a-13:0/i-14:0) => Pyrophosphate + CDP-DG(a-13:0/i-14:0); catalysed by Phosphatidate cytidylyltransferase 2
5. CDP-DG(a-13:0/i-14:0) + Glycerol 3-phosphate => PGP(a-13:0/i-14:0) + Cytidine monophosphate; catalysed by CDP-diacylglycerol--glycerol-3-phosphate 3-phosphatidyltransferase, mitochondrial

Proteins:
Glycerol-3-phosphate dehydrogenase [NAD(+)], cytoplasmic (GPD1, Q5EA88); Glycerol-3-phosphate dehydrogenase [NAD(+)], cytoplasmic (GPD1, Q2HJE6); Phosphatidate cytidylyltransferase 2 (CDS2, A0JNC1); CDP-diacylglycerol--glycerol-3-phosphate 3-phosphatidyltransferase, mitochondrial (PGS1, Q2KJ28); Glycerol-3-phosphate acyltransferase; 1-Acyl-sn-glycerol-3-phosphate acyltransferase epsilon; Phosphatidylglycerophosphatase and protein-tyrosine phosphatase 1; Cardiolipin synthase

Genes in the diagram:
GPAM, AGPAT4, PTPMT1, CRLS1

Metabolites:
Anteisotridecanoyl-CoA; CDP-DG(a-13:0/i-14:0); CDP-DG(a-21:0/18:2(9Z,11Z)); Coenzyme A; Cytidine monophosphate; Cytidine triphosphate; Dihydroxyacetone phosphate; Glycerol 3-phosphate; Hydrogen Ion; Isotetradecanoyl-CoA; LysoPA(a-13:0/0:0); NAD; NADH; PA(a-13:0/i-14:0); PG(16:0/16:0); PGP(a-13:0/i-14:0); Phosphate; Pyrophosphate; Water